EMBL GEMs Cetobacterium somerae ATCC BAA 474: Galactose metabolism
Organism: Cetobacterium somerae ATCC BAA 474
4 reactions and 2 genes.
The model file names no subsystems; reactions are grouped by the subsystem or pathway that their identifiers have in BiGG, VMH, KEGG or MetaCyc, so a group may be only a fragment of its pathway.

1. Galactose 1 phosphate uridylyltransferase, EC 2.7.7.64
   Alpha-D-Galactose 1-phosphate + H+ + UTP <=> Diphosphate + UDPgalactose  (cytosol)
   Genes: WP_023050361.1

2. Raffinose galactohydrolase, EC 3.2.1.22
   H2O + Raffinose => D-Galactose + Sucrose  (cytosol)
   Genes: WP_023049775.1

3. Beta-glucuronidase (tryptophanyl)
   H2O + Tryptophanyl-beta-D-glucuronide => D-Glucuronate + H+ + L-Tryptophan  (cytosol)

4. Glucuronosyltransferase (tryptophanyl)
   L-Tryptophan + UDP-D-glucuronate <=> UDP + Tryptophanyl-beta-D-glucuronide  (cytosol)

Genes: WP_023050361.1, WP_023049775.1